Carbon fixation pathways in prokaryotes in Salmonella enterica subsp. enterica serovar Typhimurium str. 798
Subsystem of Path2Models BMID000000141244, a genome-scale metabolic model of Salmonella enterica subsp. enterica serovar Typhimurium str. 798. It holds 31 reactions and 88 genes.
The model assigns no subsystems; reactions are grouped by the KEGG pathway of their KEGG reaction, so a group may be only a fragment of its pathway. Arrows are two-way because the pipeline did not curate directions.

- ADP + phosphate + succinyl-CoA(5-) <=> CoA + succinate(2-) + ATP in the intracellular. Succinate:CoA ligase (ADP-forming) (EC 6.2.1.4, 6.2.1.5), encoded by UMN798_0797 or UMN798_0798.
- H(+) + succinate(2-) + FAD <=> H(+) + FADH2 + fumarate(2-) in the intracellular. Succinate:(acceptor) oxidoreductase (EC 1.3.5.1, 1.3.99.1), encoded by UMN798_0791 or UMN798_0792 or UMN798_0793 or UMN798_0794 or UMN798_4702 or UMN798_4703 or UMN798_4704 or UMN798_4705.
- H2O + fumarate(2-) <=> (S)-malate in the intracellular. (S)-malate hydro-lyase (fumarate-forming) (EC 4.2.1.2), encoded by UMN798_0825 or UMN798_0826 or UMN798_1526 or UMN798_1527 or UMN798_4660 or MetaCyc_GH9O_1847_MONOMER or MetaCyc_GH9O_2758_MONOMER.
- H(+) + NADH(2-) + oxaloacetate <=> NAD(+) + (S)-malate in the intracellular. (S)-malate:NAD+ oxidoreductase (EC 1.1.1.299, 1.1.1.37, 1.1.1.38), encoded by UMN798_3652.
- succinyl-CoA(5-) + (S)-malate <=> (S)-malyl-CoA + succinate(2-) in the intracellular. succinyl-CoA:malate CoA-transferase (EC 2.8.3.-), encoded by UMN798_0797 or UMN798_0798.
- acetyl-CoA(4-) + glyoxylate <=> (S)-malyl-CoA in the intracellular. (3S)-3-carboxy-3-hydroxypropanoyl-CoA glyoxylate-lyase (acetyl-CoA-forming) (EC 4.1.3.24), no gene assigned.
- H(+) + NADH(2-) + acetoacetyl-CoA(4-) <=> (S)-3-hydroxybutanoyl-CoA(4-) + NAD(+) in the intracellular. (S)-3-Hydroxybutanoyl-CoA:NAD+ oxidoreductase (EC 1.1.1.157, 1.1.1.211, 1.1.1.35), encoded by UMN798_2576 or UMN798_4321.
- H2O + crotonoyl-CoA(4-) <=> (S)-3-hydroxybutanoyl-CoA(4-) in the intracellular. (S)-3-Hydroxybutanoyl-CoA hydro-lyase (EC 4.2.1.-, 4.2.1.116, 4.2.1.17, 4.2.1.55), encoded by UMN798_2576 or UMN798_4321.
- H(+) + NADH(2-) + (6R)-5,10-methylenetetrahydrofolate <=> 5-methyltetrahydrofolate(2-) + NAD(+) in the intracellular. 5-methyltetrahydrofolate:NAD+ oxidoreductase (EC 1.5.1.20), encoded by UMN798_4452 or MetaCyc_GH9O_5077_MONOMER.
- H2O + cis-aconitate(3-) <=> isocitrate(3-) in the intracellular. isocitrate hydro-lyase (cis-aconitate-forming) (EC 4.2.1.3), encoded by UMN798_0177 or UMN798_1801.
- CO(2) + 2-oxoglutarate + NADPH <=> NADP(+) + isocitrate(3-) in the intracellular. Isocitrate:NADP+ oxidoreductase (decarboxylating) (EC 1.1.1.42), encoded by UMN798_1286.
- H(+) + 3-oxopropanoate + NADPH <=> NADP(+) + 3-hydroxypropanoate in the intracellular. 3-hydroxypropionate:NADP+ oxidoreductase (EC 1.1.1.-, 1.1.1.298), encoded by UMN798_1576.
- diphosphate(3-) + 3-hydroxypropanoyl-CoA(4-) + AMP <=> CoA + ATP + 3-hydroxypropanoate in the intracellular. 3-hydroxypropionate:CoA ligase (AMP-forming) (EC 6.2.1.36), encoded by MetaCyc_GH9O_3218_MONOMER.
- H(+) + malonyl-CoA(5-) + NADPH <=> CoA + 3-oxopropanoate + NADP(+) in the intracellular. 3-oxopropanoate:NADP+ oxidoreductase (CoA-malonylating) (EC 1.2.1.-, 1.2.1.18, 1.2.1.75), encoded by UMN798_4788.
- (6R)-5,10-methylenetetrahydrofolate + NADP(+) <=> (6R)-5,10-methenyltetrahydrofolate + NADPH in the intracellular. 5,10-methylenetetrahydrofolate:NADP+ oxidoreductase (EC 1.5.1.5), encoded by UMN798_0588 or MetaCyc_GH9O_3015_MONOMER.
- H2O + (6R)-5,10-methenyltetrahydrofolate <=> H(+) + 10-formyltetrahydrofolate(2-) in the intracellular. 5,10-Methenyltetrahydrofolate 5-hydrolase (decyclizing) (EC 3.5.4.9, 6.3.4.3), encoded by UMN798_0588 or MetaCyc_GH9O_3015_MONOMER.
- ATP + formate + (6S)-5,6,7,8-tetrahydrofolate <=> 10-formyltetrahydrofolate(2-) + ADP + phosphate in the intracellular. Formate:tetrahydrofolate ligase (ADP-forming) (EC 3.5.4.9, 6.3.4.3), encoded by UMN798_1983 or UMN798_2699 or UMN798_4524 or MetaCyc_GH9O_3015_MONOMER.
- formate + NADP(+) <=> CO(2) + NADPH in the intracellular. formate:NADP+ oxidoreductase (EC 1.2.1.2, 1.2.1.43), encoded by UMN798_1642 or UMN798_1643 or UMN798_1644 or UMN798_4373 or UMN798_4374 or UMN798_4375 or UMN798_4643 or UMN798_4644.
- H(+) + oxaloacetate + phosphate <=> CO(2) + H2O + phosphoenolpyruvate in the intracellular. phosphate:oxaloacetate carboxy-lyase (adding phosphate;phosphoenolpyruvate-forming) (EC 4.1.1.31), encoded by UMN798_4465 or UMN798_3802.
- H(+) + CO(2) + reduced ferredoxin + acetyl-CoA(4-) <=> CoA + oxidized ferredoxin + pyruvate in the intracellular. pyruvate:ferredoxin 2-oxidoreductase (CoA-acetylating) (EC 1.2.7.-, 1.2.7.1), encoded by UMN798_0169 or UMN798_0170 or UMN798_0171 or UMN798_0916 or UMN798_1010 or UMN798_3525 or UMN798_4460 or UMN798_1731.
- 2 H(+) + CO(2) + 2 reduced ferredoxin + succinyl-CoA(5-) <=> CoA + 2 oxidized ferredoxin + 2-oxoglutarate in the intracellular. 2-oxoglutarate:ferredoxin oxidoreductase (decarboxylating) (EC 1.2.7.3), encoded by UMN798_0171 or UMN798_0795 or UMN798_0796.
- H2O + pyruvate + ATP <=> 2 H(+) + AMP + phosphoenolpyruvate + phosphate in the intracellular. ATP:pyruvate,water phosphotransferase (EC 2.7.9.2), encoded by UMN798_1406 or UMN798_1436 or UMN798_1990 or MetaCyc_GH9O_1982_MONOMER.
- pyruvate + ATP + bicarbonate <=> H(+) + oxaloacetate + ADP + phosphate in the intracellular. Pyruvate:carbon-dioxide ligase (ADP-forming) (EC 6.4.1.1), encoded by UMN798_0062 or UMN798_0063 or UMN798_0831 or UMN798_0833 or UMN798_3643 or UMN798_3646.
- CoA + citrate + ATP <=> acetyl-CoA(4-) + oxaloacetate + ADP + phosphate in the intracellular. acetyl-CoA:oxaloacetate C-acetyltransferase [(pro-S)-carboxymethyl-forming, ADP-phosphorylating] (EC 2.3.3.8, 4.1.3.6), encoded by UMN798_0790 or UMN798_0067 or UMN798_0068 or UMN798_0069 or UMN798_0671 or UMN798_0672 or UMN798_0673 or UMN798_3390.
- diphosphate(3-) + AMP + acetyl-CoA(4-) <=> CoA + acetate + ATP in the intracellular. Acetate:CoA ligase (AMP-forming) (EC 6.2.1.1), encoded by UMN798_4633 or MetaCyc_GH9O_5259_MONOMER.
- acetyl phosphate(2-) + ADP <=> acetate + ATP in the intracellular. ATP:acetate phosphotransferase (EC 2.7.2.1, 2.7.2.15), encoded by UMN798_2223 or UMN798_2523 or MetaCyc_GH9O_635_MONOMER or MetaCyc_GH9O_4035_MONOMER.
- CoA + acetoacetyl-CoA(4-) <=> 2 acetyl-CoA(4-) in the intracellular. Acetyl-CoA:acetyl-CoA C-acetyltransferase (EC 2.3.1.16, 2.3.1.9), encoded by UMN798_3282.
- CoA + acetyl phosphate(2-) <=> acetyl-CoA(4-) + phosphate in the intracellular. acetyl-CoA:phosphate acetyltransferase (EC 2.3.1.8), encoded by UMN798_2524 or UMN798_2661 or MetaCyc_GH9O_484_MONOMER or MetaCyc_GH9O_634_MONOMER.
- H(+) + malonyl-CoA(5-) + ADP + phosphate <=> acetyl-CoA(4-) + ATP + bicarbonate in the intracellular. Acetyl-CoA:carbon-dioxide ligase (ADP-forming) (EC 6.4.1.2), encoded by UMN798_0253 or UMN798_2554 or UMN798_3675 or UMN798_3676.
- H2O + cis-aconitate(3-) <=> citrate in the intracellular. citrate hydro-lyase (cis-aconitate-forming) (EC 4.2.1.3, 4.2.1.4), encoded by UMN798_0177 or UMN798_1801 or MetaCyc_GH9O_196_MONOMER or MetaCyc_GH9O_1536_MONOMER.
- H2O + acryloyl-CoA(4-) <=> 3-hydroxypropanoyl-CoA(4-) in the intracellular. 3-Hydroxypropionyl-CoA hydro-lyase (EC 4.2.1.116, 4.2.1.17), encoded by UMN798_2576 or UMN798_4321 or MetaCyc_GH9O_3218_MONOMER.